One subsystem of Escherichia coli str. K-12 substr. MG1655 (jmcamza/biotech-strains-gems), a genome-scale metabolic model of Escherichia coli: 186 reactions and 183 genes.
The model file names no subsystems; reactions are grouped by the subsystem or pathway that their identifiers have in BiGG, VMH, KEGG or MetaCyc, so a group may be only a fragment of its pathway.

- Apoprotein + CoA -> Acyl carrier protein + H+ + Adenosine 3',5'-bisphosphate in the cytosol. Acyl-carrier protein synthase (EC 2.7.8.7), encoded by NP_417058.1 or NP_417932.1.
- Chorismate + L-Glutamine -> 4-amino-4-deoxychorismate + L-Glutamate in the cytosol. 4-amino-4-deoxychorismate synthase (EC 2.6.1.85), encoded by NP_416326.1 and NP_417819.1.
- 4-amino-4-deoxychorismate -> 4-Aminobenzoate + H+ + Pyruvate in the cytosol. 4-aminobenzoate synthase (EC 4.1.3.38), encoded by NP_415614.1 or NP_415615.1.
- 4-Aminobenzoate + 6-hydroxymethyl-dihydropterin pyrophosphate -> Dihydropteroate + Diphosphate in the cytosol. Dihydropteroate synthase (EC 2.5.1.15), encoded by NP_417644.4.
- ATP + Dihydropteroate + L-Glutamate -> ADP + 7,8-Dihydrofolate + H+ + Phosphate in the cytosol. Dihydrofolate synthase (EC 6.3.2.17), encoded by NP_416818.1.
- 7,8-Dihydrofolate + H+ + NADPH <-> NADP+ + 5,6,7,8-Tetrahydrofolate in the cytosol. Dihydrofolate reductase (EC 1.5.1.3), encoded by NP_414590.1 or NP_416123.1.
- Glyceraldehyde 3-phosphate + H+ + Pyruvate -> CO2 + 1-deoxy-D-xylulose 5-phosphate in the cytosol. 1-deoxy-D-xylulose 5-phosphate synthase (EC 2.2.1.7), encoded by NP_414954.1.
- 1-deoxy-D-xylulose 5-phosphate + H+ + NADPH -> 2-C-methyl-D-erythritol 4-phosphate + NADP+ in the cytosol. 1-deoxy-D-xylulose reductoisomerase (EC 1.1.1.267), encoded by NP_414715.1.
- 2-C-methyl-D-erythritol 4-phosphate + CTP + H+ -> 4-(cytidine 5'-diphospho)-2-C-methyl-D-erythritol + Diphosphate in the cytosol. 2-C-methyl-D-erythritol 4-phosphate cytidylyltransferase (EC 2.7.7.60), encoded by NP_417227.1.
- 4-(cytidine 5'-diphospho)-2-C-methyl-D-erythritol + ATP -> 2-phospho-4-(cytidine 5'-diphospho)-2-C-methyl-D-erythritol + ADP + H+ in the cytosol. 4-(cytidine 5'-diphospho)-2-C-methyl-D-erythritol kinase (EC 2.7.1.148), encoded by NP_415726.1.
- 2-phospho-4-(cytidine 5'-diphospho)-2-C-methyl-D-erythritol -> 2-C-methyl-D-erythritol 2,4-cyclodiphosphate + CMP in the cytosol. 2-C-methyl-D-erythritol 2,4-cyclodiphosphate synthase (EC 4.6.1.12), encoded by NP_417226.1.
- 2-C-methyl-D-erythritol 2,4-cyclodiphosphate + NADH -> 1-hydroxy-2-methyl-2-(E)-butenyl 4-diphosphate + H2O + NAD+ in the cytosol. 2C-methyl-D-erythritol 2,4 cyclodiphosphate dehydratase, encoded by NP_416936.4 or NP_417010.1.
- H+ + 1-hydroxy-2-methyl-2-(E)-butenyl 4-diphosphate + NADH -> Dimethylallyl diphosphate + H2O + NAD+ in the cytosol. 1-hydroxy-2-methyl-2-(E)-butenyl 4-diphosphate reductase (dmpp) (EC 1.17.1.2), encoded by NP_414570.1 or NP_415431.1.
- Dimethylallyl diphosphate + Isopentenyl diphosphate -> Geranyl diphosphate + Diphosphate in the cytosol. Dimethylallyltranstransferase (EC 2.5.1.1), encoded by NP_414955.1.
- Geranyl diphosphate + Isopentenyl diphosphate -> Farnesyl diphosphate + Diphosphate in the cytosol. Geranyltranstransferase (EC 2.5.1.10), encoded by NP_414955.1.
- Farnesyl diphosphate + 5 Isopentenyl diphosphate -> All-trans-Octaprenyl diphosphate + 5 Diphosphate in the cytosol. Octaprenyl pyrophosphate synthase (EC 2.5.1.90), encoded by NP_417654.1.
- 1,4-Dihydroxy-2-naphthoate + All-trans-Octaprenyl diphosphate -> 2-Demethylmenaquinone 8 + CO2 + H+ + Diphosphate in the cytosol. 1,4-dihydroxy-2-naphthoate octaprenyltransferase, encoded by NP_418365.1.
- 2-Demethylmenaquinone 8 + S-Adenosyl-L-methionine -> S-Adenosyl-L-homocysteine + H+ + Menaquinone 8 in the cytosol. S-adenosylmethione:2-demethylmenaquinone methyltransferase, encoded by NP_418364.1 or YP_026162.2 or YP_026269.1.
- L-Aspartate + Menaquinone 8 -> H+ + Iminoaspartate + Menaquinol 8 in the cytosol. L-aspartate oxidase, encoded by NP_417069.1.
- Dihydroxyacetone phosphate + Iminoaspartate -> 2 H2O + Phosphate + Quinolinate in the cytosol. Quinolinate synthase (EC 2.5.1.72), encoded by NP_415271.1.
- 2 H+ + 5-Phospho-alpha-D-ribose 1-diphosphate + Quinolinate -> CO2 + Nicotinate D-ribonucleotide + Diphosphate in the cytosol. Nicotinate-nucleotide diphosphorylase (carboxylating) (EC 2.4.2.19), encoded by NP_414651.1.
- 1,4-Dihydroxy-2-naphthoate + H+ + All-trans-Octaprenyl diphosphate -> 2-Demethylmenaquinol 8 + CO2 + Diphosphate in the cytosol. 1,4-dihydroxy-2-naphthoate octaprenyltransferase (EC 2.5.1.74), encoded by NP_418365.1.
- 2-Demethylmenaquinol 8 + S-Adenosyl-L-methionine -> S-Adenosyl-L-homocysteine + H+ + Menaquinol 8 in the cytosol. S-adenosylmethione:2-demthylmenaquinole methyltransferase (menaquinone 8) (EC 2.1.1.163), encoded by YP_026269.1.
- 4-Hydroxybenzoate + All-trans-Octaprenyl diphosphate -> 3-Octaprenyl-4-hydroxybenzoate + Diphosphate in the cytosol. Hydroxybenzoate octaprenyltransferase (EC 2.5.1.39), encoded by NP_418464.1.
- 3-Octaprenyl-4-hydroxybenzoate + H+ -> 2-Octaprenylphenol + CO2 in the cytosol. Octaprenyl-hydroxybenzoate decarboxylase (EC 4.1.1.98), encoded by NP_416814.1 or NP_418285.1 or (NP_416814.1 and NP_418285.1).
- 2-Octaprenylphenol + 0.5 O2 -> 2-Octaprenyl-6-hydroxyphenol in the cytosol. 2-Octaprenylphenol hydroxylase, encoded by NP_418279.1.
- Farnesyl diphosphate + 8 Isopentenyl diphosphate -> 8 Diphosphate + Undecaprenyl diphosphate in the cytosol. Undecaprenyl diphosphate synthase (EC 2.5.1, 2.5.1.31, 2.5.1.), encoded by NP_414716.1.
- Isopentenyl diphosphate <-> Dimethylallyl diphosphate in the cytosol. Isopentenyl-diphosphate D-isomerase (EC 5.3.3.2), encoded by NP_416802.1 or NP_417365.1.
- H+ + 1-hydroxy-2-methyl-2-(E)-butenyl 4-diphosphate + NADH -> H2O + Isopentenyl diphosphate + NAD+ in the cytosol. 1-hydroxy-2-methyl-2-(E)-butenyl 4-diphosphate reductase (ipdp) (EC 1.17.1.2), encoded by NP_414570.1 or NP_415431.1.
- 2-C-methyl-D-erythritol 2,4-cyclodiphosphate + 2 Flavodoxin reduced + H+ -> 2 Flavodoxin semi oxidized + 1-hydroxy-2-methyl-2-(E)-butenyl 4-diphosphate + H2O in the cytosol. 2C-methyl-D-erythritol 2,4 cyclodiphosphate dehydratase, encoded by (NP_415210.1 and NP_417010.1) or (NP_417010.1 and NP_417371.1).
- 1-deoxy-D-xylulose 5-phosphate + NAD+ + O-Phospho-4-hydroxy-L-threonine -> CO2 + H+ + 2 H2O + NADH + Pyridoxine 5'-phosphate + Phosphate in the cytosol. Pyridoxine 5'-phosphate synthase, encoded by NP_414594.1 and NP_417059.1.
- O2 + Pyridoxine 5'-phosphate -> Hydrogen peroxide + Pyridoxal 5'-phosphate in the cytosol. Pyridoxine 5'-phosphate oxidase (EC 1.4.3.5), encoded by NP_416155.1 or NP_418588.1.
- D-Alanine + Pyridoxal 5'-phosphate -> Pyridoxamine 5'-phosphate + Pyruvate in the cytosol. D-alanine transaminase, encoded by NP_415391.1 or NP_417046.1.
- H2O + Pyridoxamine 5'-phosphate -> Phosphate + Pyridoxamine in the cytosol. Hypothetical enyme (EC 3.1.3.74), encoded by NP_415201.1.
- ATP + Pyridoxamine -> ADP + H+ + Pyridoxamine 5'-phosphate in the cytosol. Pyridoxamine kinase (EC 2.7.1.35), encoded by NP_416913.1.
- H2O + O2 + Pyridoxamine 5'-phosphate -> Hydrogen peroxide + Ammonium + Pyridoxal 5'-phosphate in the cytosol. Pyridoxamine 5'-phosphate oxidase (EC 1.4.3.5), encoded by NP_416155.1 or NP_418588.1.
- L-Alanine + Pyridoxal 5'-phosphate -> Pyridoxamine 5'-phosphate + Pyruvate in the cytosol. Alanine transaminase, encoded by NP_415391.1 or NP_417046.1.
- H2O + Pyridoxal 5'-phosphate -> Phosphate + Pyridoxal in the cytosol. Pyridoxal 5-phosphate phosphatase (EC 3.1.3.74), encoded by NP_414980.2 or NP_415201.1 or NP_415287.1 or YP_026267.1.
- ATP + Pyridoxal -> ADP + H+ + Pyridoxal 5'-phosphate in the cytosol. Pyridoxal kinase (EC 2.7.1.35), encoded by NP_416153.1 or NP_416913.1.
- H2O + Pyridoxine 5'-phosphate -> Phosphate + Pyridoxine in the cytosol. Pyridoxine 5-phosphate phosphatase (EC 3.1.3.74), encoded by NP_415201.1 or NP_415287.1.
- ATP + Pyridoxine -> ADP + H+ + Pyridoxine 5'-phosphate in the cytosol. Pyridoxine kinase (EC 2.7.1.35), encoded by NP_416913.1.
- ATP + L-Cysteine + 1-deoxy-D-xylulose 5-phosphate + L-Tyrosine -> 4-Methyl-5-(2-phosphoethyl)-thiazole + L-Alanine + AMP + CO2 + H+ + H2O + Diphosphate + 4-Hydroxy-benzyl alcohol in the cytosol. Thiazole phosphate synthesis, encoded by (NP_414957.1 and NP_418417.1 and NP_418418.2 and NP_418420.4 and YP_026169.1 and YP_026279.1) or (NP_416920.1 and NP_417156.1 and NP_417157.1 and NP_417158.4 and NP_417159.1 and NP_417573.1).
- 2-Methyl-4-amino-5-hydroxymethylpyrimidine diphosphate + 4-Methyl-5-(2-phosphoethyl)-thiazole + H+ -> Diphosphate + Thiamin monophosphate in the cytosol. Thiamine-phosphate diphosphorylase (EC 2.5.1.3), encoded by NP_418421.1.
- ATP + Thiamin monophosphate -> ADP + Thiamine diphosphate in the cytosol. Thiamine-phosphate kinase (EC 2.7.4.16), encoded by NP_414951.1 or NP_414957.1.
- 2-Oxoglutarate + H+ + Thiamine diphosphate -> CO2 + Succinate semialdehyde-thiamin diphosphate anion in the cytosol. 2-oxoglutarate decarboxylase (EC 4.1.1.71), encoded by NP_416767.1.
- Isochorismate + Succinate semialdehyde-thiamin diphosphate anion -> 2-Succinyl-6-hydroxy-2,4-cyclohexadiene-1-carboxylate + Pyruvate + Thiamine diphosphate in the cytosol. 2-succinyl-6-hydroxy-2,4-cyclohexadiene 1-carboxylate synthase, encoded by NP_416767.1.
- 2-Succinyl-6-hydroxy-2,4-cyclohexadiene-1-carboxylate -> H2O + O-Succinylbenzoate in the cytosol. O-succinylbenzoate-CoA synthase (EC 4.2.1.113), encoded by NP_416764.1.
- ATP + CoA + O-Succinylbenzoate -> AMP + Diphosphate + O-Succinylbenzoyl-CoA in the cytosol. O-succinylbenzoate-CoA ligase (EC 6.2.1.26), encoded by NP_416763.1.
- H+ + O-Succinylbenzoyl-CoA -> 1,4-dihydroxy-2-napthoyl-CoA + H2O in the cytosol. 1,4-dihydroxy-2-napthoyl-CoA synthase, encoded by NP_416765.1.
- 1,4-dihydroxy-2-napthoyl-CoA + H2O -> CoA + 1,4-Dihydroxy-2-naphthoate + H+ in the cytosol. 1,4-dihydroxy-2-napthoyl-CoA thioesterase, encoded by NP_415264.1.
- O-Succinylbenzoyl-CoA -> CoA + 1,4-Dihydroxy-2-naphthoate in the cytosol. Naphthoate synthase (EC 4.1.3.36), encoded by NP_414888.4 or NP_416765.1.
- H2O + Thiamine diphosphate -> H+ + Phosphate + Thiamin monophosphate in the cytosol. Thiamin pyrophosphatase (EC 3.6.1.15), encoded by NP_415652.1.
- ATP + Dehydroglycine + 1-deoxy-D-xylulose 5-phosphate + H+ + IscS with bound sulfur + NADPH -> 4-Methyl-5-(2-phosphoethyl)-thiazole + AMP + CO2 + 2 H2O + IscS sulfur acceptor protein + NADP+ + Diphosphate in the cytosol. Thiazole phosphate synthesis, encoded by NP_414957.1 and NP_418417.1 and NP_418420.4 and YP_026169.1 and YP_026279.1.
- L-Cysteine + IscS sulfur acceptor protein -> L-Alanine + IscS with bound sulfur in the cytosol. ISC Cysteine desulfuration, encoded by YP_026169.1.
- [2Fe-1S] desulfurated iron-sulfur cluster + IscS with bound sulfur + IscU scaffold protein -> 4 H+ + IscS sulfur acceptor protein + IscU with bound [2Fe-2S] cluster in the cytosol. ISC [2Fe-2S] regeneration, encoded by NP_417024.1 and YP_026169.1.
- FADH2 + 2 Fe2+ + 2 IscS with bound sulfur + IscU with bound [2Fe-2S] cluster -> FAD + 6 H+ + 2 IscS sulfur acceptor protein + IscU with two bound [2Fe-2S] clusters in the cytosol. ISC [2Fe-2S] Synthesis II, encoded by NP_417024.1 and NP_418251.1 and YP_026169.1.
- FADH2 + 2 H+ + IscU with two bound [2Fe-2S] clusters -> FAD + IscU with bound [4Fe-4S] cluster in the cytosol. ISC [4Fe-4S] Reduction, encoded by NP_417024.1.
- 4 H+ + IscU with bound [4Fe-4S] cluster -> [4Fe-4S] iron-sulfur cluster + IscU scaffold protein in the cytosol. ISC [4Fe-4S] Transfer, encoded by NP_417023.1 and NP_417024.1.
- 2 [4Fe-4S] iron-sulfur cluster + 2 H+ + Hydrogen peroxide -> 2 [3Fe-4S] damaged iron-sulfur cluster + 2 Fe3+ + 2 H2O in the cytosol. Iron-sulfur cluster damage (peroxide, spontaneous), spontaneous (no gene).
- [3Fe-4S] damaged iron-sulfur cluster + Fe2+ -> [4Fe-4S] iron-sulfur cluster in the cytosol. Iron-sulfur cluster repair, encoded by NP_418630.1.
- 2 [4Fe-4S] iron-sulfur cluster + 2 H+ + 2 Nitric oxide -> 2 [3Fe-4S] damaged iron-sulfur cluster + 2 Fe3+ + H2O + Nitrous oxide in the cytosol. Iron-sulfur cluster damage (nitrous oxide, spontaneous), spontaneous (no gene).
- FADH2 + 2 Fe3+ -> FAD + 2 Fe2+ + 2 H+ in the cytosol. Fe(III) reduction, encoded by NP_418286.1.
- Fe2+ + Protoporphyrin -> 2 H+ + Protoheme in the cytosol. Ferrochelatase (EC 4.99.1.1), encoded by NP_415008.1.
- ATP + FADH2 + 2 Fe2+ + H2O + SufBCD with bound [2Fe-2S] cluster + 2 SufSE with bound sulfur -> ADP + FAD + 7 H+ + Phosphate + SufBCD with two bound [2Fe-2S] clusters + 2 SufSE sulfur acceptor complex in the cytosol. SUF [2Fe-2S] Synthesis II, encoded by NP_416194.1 and NP_416195.1 and NP_416196.1 and NP_416197.1 and NP_416198.2 and NP_418251.1.
- FADH2 + 2 H+ + SufBCD with two bound [2Fe-2S] clusters -> FAD + SufBCD with bound [4Fe-4S] cluster in the cytosol. SUF [4Fe-4S] Reduction, encoded by NP_416196.1 and NP_416197.1 and NP_416198.2.
- 4 H+ + SufBCD with bound [4Fe-4S] cluster -> [4Fe-4S] iron-sulfur cluster + SufBCD scaffold complex in the cytosol. SUF [4Fe-4S] Transfer, encoded by NP_416196.1 and NP_416197.1 and NP_416198.2 and NP_416199.1.
- [4Fe-4S] iron-sulfur cluster + 2 S-Adenosyl-L-methionine + H+ + NAD+ + Octanoate (protein bound) -> [2Fe-2S] iron-sulfur cluster + 2 5'-Deoxyadenosine + 2 Fe2+ + Lipoate (protein bound) + 2 L-Methionine + NADH in the cytosol. Lipoate synthase, encoded by NP_415161.1.
- [2Fe-2S] iron-sulfur cluster + S-Adenosyl-L-methionine + Dethiobiotin -> [2Fe-1S] desulfurated iron-sulfur cluster + Biotin + 5'-Deoxyadenosine + H+ + L-Methionine in the cytosol. Biotin synthase, encoded by NP_415296.1.
- [2Fe-1S] desulfurated iron-sulfur cluster + ATP + H2O + SufBCD scaffold complex + SufSE with bound sulfur -> ADP + 5 H+ + Phosphate + SufBCD with bound [2Fe-2S] cluster + SufSE sulfur acceptor complex in the cytosol. SUF [2Fe-2S] regeneration, encoded by NP_416194.1 and NP_416195.1 and NP_416196.1 and NP_416197.1 and NP_416198.2.
- 4 H+ + SufBCD with bound [2Fe-2S] cluster -> [2Fe-2S] iron-sulfur cluster + SufBCD scaffold complex in the cytosol. SUF [2Fe-2S] Transfer, encoded by NP_416196.1 and NP_416197.1 and NP_416198.2 and NP_416199.1.
- L-Cysteine + SufSE sulfur acceptor complex -> L-Alanine + SufSE with bound sulfur in the cytosol. SUF Cysteine desulfuration, encoded by NP_416194.1 and NP_416195.1.
- Dethiobiotin + 2 Sulfur <-> Biotin + Hydrogen sulfide in the cytosol. Biotin synthase (EC 2.8.1.6), no gene assigned.
- 5'-Deoxyadenosine + H2O -> 5'-deoxyribose + Adenine in the cytosol. 5'-deoxyadenosine nuclosidase, encoded by NP_414701.1.
- Fe2+ + Sirohydrochlorin -> 3 H+ + Siroheme in the cytosol. Sirohydrochlorin ferrochelatase (EC 4.99.1.4), encoded by NP_417827.1.
- 4 H+ + IscU with bound [2Fe-2S] cluster -> [2Fe-2S] iron-sulfur cluster + IscU scaffold protein in the cytosol. ISC [2Fe-2S] Transfer, encoded by NP_417023.1 and NP_417024.1.
- IscS with bound sulfur + MoaD Protein with bound AMP + NADH -> AMP + IscS sulfur acceptor protein + MoaD Protein with thiocarboxylate + NAD+ in the cytosol. MoaD sulfuration (nadh, assumed), encoded by NP_415305.1 and YP_026169.1.
- Cyclic pyranopterin monophosphate + Cu2+ + 2 MoaD Protein with thiocarboxylate -> 5 H+ + 2 MoaD Protein with carboxylate + Molybdopterin in the cytosol. Molybdopterin synthase, encoded by NP_415305.1 and NP_415306.1.
- ATP + H+ + MoaD Protein with carboxylate -> MoaD Protein with bound AMP + Diphosphate in the cytosol. Molybdopterin synthase sulfurylase, encoded by NP_415347.1 or NP_417292.1.
- ATP + H+ + Molybdopterin -> Adenylated molybdopterin + Diphosphate in the cytosol. Molybdopterin adenylyltransferase (EC 2.7.7.75), encoded by NP_414550.1 or NP_415303.1.
- Molybdenum cofactor + Adenylated molybdopterin -> AMP + Bis-molybdenum cofactor + Cu2+ in the cytosol. Bis-molybdenum cofactor synthase, encoded by NP_415348.1.
- Bis-molybdenum cofactor + GTP + H+ -> Bis-molybdopterin mono-guanine dinucleotide + Diphosphate in the cytosol. Bis-molybdopterin guanine dinucleotide synthase (single GDP), encoded by NP_418294.1 or (NP_418293.2 and NP_418294.1).
- Bis-molybdopterin mono-guanine dinucleotide + GTP + H+ -> Bis-molybdopterin guanine dinucleotide + Diphosphate in the cytosol. Bis-molybdopterin guanine dinucleotide synthase, encoded by NP_418294.1 or (NP_418293.2 and NP_418294.1).
- 2 H+ + Molybdate + Adenylated molybdopterin -> AMP + Cu2+ + H2O + Molybdenum cofactor in the cytosol. Molybdenum cofactor synthase, encoded by NP_415348.1.
- ATP + L-Cysteine + L-Glutamate -> ADP + Gamma-L-Glutamyl-L-cysteine + H+ + Phosphate in the cytosol. Gamma-glutamylcysteine synthetase (EC 6.3.2.2), encoded by NP_417173.1.
- ATP + Gamma-L-Glutamyl-L-cysteine + Glycine -> ADP + Reduced glutathione + H+ + Phosphate in the cytosol. Glutathione synthetase (EC 6.3.2.3), encoded by NP_417422.1.
- Formaldehyde + Reduced glutathione <-> Hydroxymethylglutathione in the cytosol. Formaldehyde glutathione ligase (spontaneous) (EC 4.4.1.22), spontaneous (no gene).
- Hydroxymethylglutathione + NAD+ <-> S-Formylglutathione + H+ + NADH in the cytosol. Formaldehyde dehydrogenase (EC 1.1.1, 1.1.1.284), encoded by NP_414890.1.
- S-Formylglutathione + H2O -> Formate + Reduced glutathione + H+ in the cytosol. S-Formylglutathione hydralase (EC 3.1.2.12), encoded by NP_414889.1 or NP_416659.1.
- Oxidized glutathione + H+ + NADPH <-> 2 Reduced glutathione + NADP+ in the cytosol. Glutathione oxidoreductase (EC 1.8.1.7), encoded by NP_417957.1.
- ATP + L-Glutamate + TRNA (Glu) -> AMP + L-Glutamyl-tRNA(Glu) + Diphosphate in the cytosol. Glutamyl-tRNA synthetase (EC 6.1.1.24), encoded by NP_414686.3 or NP_416899.1.
- L-Glutamyl-tRNA(Glu) + H+ + NADPH -> L-Glutamate 1-semialdehyde + NADP+ + TRNA (Glu) in the cytosol. Glutamyl-tRNA reductase (EC 1.2.1.70), encoded by NP_415728.1.
- L-Glutamate 1-semialdehyde <-> 5-Amino-4-oxopentanoate in the cytosol. Glutamate-1-semialdehyde aminotransferase (EC 5.4.3.8), encoded by NP_414696.1.
- 2 5-Amino-4-oxopentanoate -> H+ + 2 H2O + Porphobilinogen in the cytosol. Porphobilinogen synthase (EC 4.2.1.24), encoded by NP_414903.4.
- H2O + 4 Porphobilinogen -> Hydroxymethylbilane + 4 Ammonium in the cytosol. Hydroxymethylbilane synthase (EC 4.3.1.8), encoded by YP_026260.1.
- Hydroxymethylbilane -> H2O + Uroporphyrinogen III in the cytosol. Uroporphyrinogen-III synthase (EC 4.2.1.75), encoded by NP_418248.1.
- 2 S-Adenosyl-L-methionine + Uroporphyrinogen III -> 2 S-Adenosyl-L-homocysteine + Dihydrosirohydrochlorin + H+ in the cytosol. Uroporphyrinogen methyltransferase (EC 2.1.1.107), encoded by NP_417827.1 or NP_418247.1.
- Dihydrosirohydrochlorin + NAD+ -> H+ + NADH + Sirohydrochlorin in the cytosol. Sirohydrochlorin dehydrogenase (NAD) (EC 1.3.1.76), encoded by NP_417827.1.
- 4 H+ + Uroporphyrinogen III -> 4 CO2 + Coproporphyrinogen III in the cytosol. Uroporphyrinogen decarboxylase (uroporphyrinogen III) (EC 4.1.1.37), encoded by NP_418425.1.
- Coproporphyrinogen III + 2 H+ + O2 -> 2 CO2 + 2 H2O + Protoporphyrinogen IX in the cytosol. Coproporphyrinogen oxidase (O2 required) (EC 1.3.3.3), encoded by NP_416931.1.
- 1.5 O2 + Protoporphyrinogen IX -> 3 H2O + Protoporphyrin in the cytosol. Protoporphyrinogen oxidase (aerobic) (EC 1.3.3.4), encoded by NP_416833.4 or NP_418292.1.
- 3 Fumarate + Protoporphyrinogen IX -> Protoporphyrin + 3 Succinate in the cytosol. Protoporphyrinogen oxidase (anaerobic) (EC 1.3.3.4), encoded by NP_418292.1.
- 2 S-Adenosyl-L-methionine + Coproporphyrinogen III -> 2 CO2 + 2 5'-Deoxyadenosine + 2 L-Methionine + Protoporphyrinogen IX in the cytosol. Oxygen Independent coproporphyrinogen-III oxidase (EC 1.3.99.22), encoded by NP_417430.1 or NP_418303.2.
- L-Glutamate + 2-Oxo-3-hydroxy-4-phosphobutanoate <-> 2-Oxoglutarate + O-Phospho-4-hydroxy-L-threonine in the cytosol. O-Phospho-4-hydroxy-L-threonine:2-oxoglutarate aminotransferase (EC 2.6.1.52), encoded by NP_415427.1.
- 2-Oxoglutarate + H+ + Isochorismate -> 2-succinyl-5-enolpyruvyl-6-hydroxy-3-cyclohexene-1-carboxylate + CO2 in the cytosol. 2-succinyl-5-enolpyruvyl-6-hydroxy-3-cyclohexene-1-carboxylate synthase (EC 2.2.1.9), encoded by NP_416767.1.
- 2-succinyl-5-enolpyruvyl-6-hydroxy-3-cyclohexene-1-carboxylate -> 2-Succinyl-6-hydroxy-2,4-cyclohexadiene-1-carboxylate + Pyruvate in the cytosol. 2-succinyl-6-hydroxy-2,4-cyclohexadiene 1-carboxylate synthase (EC 4.2.99.20), encoded by NP_416766.1.
- H2O + O-Phospho-4-hydroxy-L-threonine -> 4-Hydroxy-L-threonine + Phosphate in the cytosol. 4-Hydroxy-L-threonine synthase (EC 4.2.3.1), encoded by NP_414545.1.
- 4-Hydroxy-L-threonine + ATP -> ADP + H+ + O-Phospho-4-hydroxy-L-threonine in the cytosol. 4-Hydroxy-L-threonine kinase (EC 2.7.1), encoded by NP_414544.1.
- 5-amino-1-(5-phospho-D-ribosyl)imidazole + H2O -> 4-Amino-2-methyl-5-phosphomethylpyrimidine + 2 Formate + 4 H+ in the cytosol. 4-amino-2-methyl-5-phosphomethylpyrimidine synthetase, encoded by NP_418422.1.
- 4-Amino-2-methyl-5-phosphomethylpyrimidine + ATP -> 2-Methyl-4-amino-5-hydroxymethylpyrimidine diphosphate + ADP in the cytosol. Phosphomethylpyrimidine kinase (EC 2.7.4.7), encoded by NP_416606.1.
- 2-Methyl-4-amino-5-hydroxymethylpyrimidine diphosphate + H2O -> 4-Amino-2-methyl-5-phosphomethylpyrimidine + H+ + Phosphate in the cytosol. 2-Methyl-4-amino-5-hydroxymethylpyrimidine diphosphatase, encoded by NP_414980.2 or NP_415652.1.
- 5-amino-1-(5-phospho-D-ribosyl)imidazole + H2O + NAD+ -> 4-Amino-2-methyl-5-phosphomethylpyrimidine + 2 Formate + 3 H+ + NADH in the cytosol. 4-amino-2-methyl-5-phosphomethylpyrimidine synthetase, encoded by NP_418422.1.
- L-Aspartate + H+ -> Beta-Alanine + CO2 in the cytosol. Aspartate 1-decarboxylase (EC 4.1.1.15), encoded by NP_414673.1.
- Beta-Alanine + ATP + (R)-Pantoate -> AMP + H+ + (R)-Pantothenate + Diphosphate in the cytosol. Pantothenate synthase (EC 6.3.2.1), encoded by NP_414675.1.
- ATP + (R)-Pantothenate -> D-4'-Phosphopantothenate + ADP + H+ in the cytosol. Pantothenate kinase (EC 2.7.1.33), encoded by NP_418405.1.
- D-4'-Phosphopantothenate + CTP + L-Cysteine -> N-((R)-4-Phosphopantothenoyl)-L-cysteine + CMP + H+ + Diphosphate in the cytosol. Phosphopantothenate-cysteine ligase (EC 6.3.2.5), encoded by NP_418096.4.
- N-((R)-4-Phosphopantothenoyl)-L-cysteine + H+ -> CO2 + Pantetheine 4'-phosphate in the cytosol. Phosphopantothenoylcysteine decarboxylase (EC 4.1.1.36), encoded by NP_418096.4.
- ATP + H+ + Pantetheine 4'-phosphate -> Dephospho-CoA + Diphosphate in the cytosol. Pantetheine-phosphate adenylyltransferase (EC 2.7.7.3), encoded by NP_418091.1.
- ATP + Dephospho-CoA -> ADP + CoA + H+ in the cytosol. Dephospho-CoA kinase (EC 2.7.1.24), encoded by NP_414645.1.
- L-Aspartate + Ubiquinone-8 -> H+ + Iminoaspartate + Ubiquinol-8 in the cytosol. L-aspartate oxidase, encoded by NP_417069.1.
- L-Aspartate + Fumarate -> H+ + Iminoaspartate + Succinate in the cytosol. L-aspartate oxidase (EC 1.5.99), encoded by NP_417069.1.
- L-Aspartate + O2 -> H+ + Hydrogen peroxide + Iminoaspartate in the cytosol. L-aspartate oxidase (EC 1.4.3.16), encoded by NP_417069.1.
- L-Cysteine + Dethiobiotin -> L-Alanine + Biotin + 2 H+ in the cytosol. Biotin synthase (ala-L producing), encoded by NP_415296.1.
- S-Adenosyl-L-methionine + Dethiobiotin + Sulfur -> Biotin + 5'-Deoxyadenosine + H+ + L-Methionine in the cytosol. Biotin synthase (EC 2.8.1.6), encoded by NP_415296.1.
- ATP + Cobinamide + H+ <-> Adenosyl cobinamide + Inorganic triphosphate in the cytosol. Cobinamide adenyltransferase (EC 2.5.1.17), encoded by NP_415786.1.
- ATP + Cob(I)alamin + H+ <-> Adenosylcobalamin + Inorganic triphosphate in the cytosol. Cob(I)alamin adenosyltransferase (EC 2.5.1.17), encoded by NP_415786.1.
- ATP + Cobinamide + H2O -> Adenosyl cobinamide + Phosphate + Diphosphate in the cytosol. Cobinamide adenyltransferase, encoded by NP_415786.1.
- ATP + Cob(I)alamin + H2O -> Adenosylcobalamin + Phosphate + Diphosphate in the cytosol. Cob(I)alamin adenosyltransferase (EC 2.5.1.17), encoded by NP_415786.1.
- Chorismate -> 4-Hydroxybenzoate + Pyruvate in the cytosol. Chorismate pyruvate lyase (EC 4.1.3.40), encoded by NP_418463.4.
- GTP + H2O -> Cyclic pyranopterin monophosphate + Diphosphate in the cytosol. Cyclic pyranopterin monophosphate synthase (EC 4.1.99.18), encoded by NP_415302.1 and NP_415304.1.
- D-Ribulose 5-phosphate -> 3,4-dihydroxy-2-butanone 4-phosphate + Formate + H+ in the cytosol. 3,4-Dihydroxy-2-butanone-4-phosphate synthase (EC 4.1.99.12), encoded by NP_417513.1.
- 4-(1-D-Ribitylamino)-5-aminouracil + 3,4-dihydroxy-2-butanone 4-phosphate -> 6,7-Dimethyl-8-(1-D-ribityl)lumazine + 2 H2O + Phosphate in the cytosol. Riboflavin synthase (EC 2.5.1.78), encoded by NP_416179.1.
- 2 6,7-Dimethyl-8-(1-D-ribityl)lumazine -> 4-(1-D-Ribitylamino)-5-aminouracil + Riboflavin in the cytosol. Riboflavin synthase (EC 2.5.1.9), encoded by NP_414949.1.
- H+ + NADPH + Riboflavin -> NADP+ + Reduced riboflavin in the cytosol. Flavin reductase (EC 1.5.1.41), encoded by NP_418286.1 or (NP_417243.1 and NP_417244.1).
- H+ + NADH + Riboflavin -> NAD+ + Reduced riboflavin in the cytosol. Flavin reductase (NAD) (EC 1.5.1.41), encoded by NP_418286.1.
- ATP + Riboflavin -> ADP + FMN + H+ in the cytosol. Riboflavin kinase (EC 2.7.1.26), encoded by NP_414566.1.
- ATP + FMN + H+ -> FAD + Diphosphate in the cytosol. FMN adenylyltransferase (EC 2.7.7.2), encoded by NP_414566.1.
- FMN + H+ + NADH -> Reduced FMN + NAD+ in the cytosol. FMN reductase (EC 1.5.1.42), encoded by NP_415457.1 or NP_416167.1 or NP_418169.1 or NP_418286.1.
- FMN + H+ + NADPH -> Reduced FMN + NADP+ in the cytosol. FMN reductase (EC 1.5.1.39), encoded by NP_415457.1 or NP_418169.1 or NP_418286.1 or (NP_417243.1 and NP_417244.1).
- 2,3-dihydroxybenzoylserine + H2O -> 2,3-Dihydroxybenzoate + H+ + L-Serine in the cytosol. 2 3 dihydroxybenzoylserine hydrolase, no gene assigned.
- 2,3-Dihydro-2,3-dihydroxybenzoate + NAD+ <-> 2,3-Dihydroxybenzoate + H+ + NADH in the cytosol. 2,3-dihydro-2,3-dihydroxybenzoate dehydrogenase (EC 1.3.1.28), encoded by NP_415128.1.
- 2,3-Dihydroxybenzoate + ATP + H+ -> (2,3-Dihydroxybenzoyl)adenylate + Diphosphate in the cytosol. 2,3-dihydroxybenzoate adenylate synthase (EC 2.7.7.58), encoded by NP_415126.1.
- 3 (2,3-Dihydroxybenzoyl)adenylate + 3 L-seryl-AMP -> 6 AMP + Enterochelin + 9 H+ in the cytosol. Enterochelin synthase, encoded by NP_415115.2.
- 3 (2,3-Dihydroxybenzoyl)adenylate + 3 L-seryl-AMP -> 6 AMP + Enterochelin + 6 H+ in the cytosol. Enterochelin synthase, encoded by NP_415115.2.
- 2,3-Dihydroxybenzoate + ATP -> (2,3-Dihydroxybenzoyl)adenylate + Diphosphate in the cytosol. 2,3-dihydroxybenzoate adenylate synthase (EC 2.7.7.58), encoded by NP_415126.1.
- ATP + H+ + L-Serine <-> Diphosphate + L-seryl-AMP in the cytosol. (L-seryl)adenylate synthase, encoded by NP_415118.1.
- ATP + 1-deoxy-D-xylulose -> ADP + 1-deoxy-D-xylulose 5-phosphate + H+ in the cytosol. 1-Deoxy-D-xylulose kinase (EC 2.7.1), encoded by NP_418021.1.
- D-Erythrose 4-phosphate + H2O + NAD+ <-> 4-Phospho-D-erythronate + 2 H+ + NADH in the cytosol. Erythrose 4-phosphate dehydrogenase (EC 1.2.1.72), encoded by NP_416293.1 or NP_417402.1.
- 4-Phospho-D-erythronate + NAD+ <-> H+ + NADH + 2-Oxo-3-hydroxy-4-phosphobutanoate in the cytosol. Erythronate 4-phosphate (4per) dehydrogenase (EC 1.1.1.290), encoded by NP_416823.1.
- FAD + H+ + NADH -> FADH2 + NAD+ in the cytosol. FAD reductase (EC 1.5.1.45), encoded by NP_416607.1 or NP_418286.1.
- FAD + H+ + NADPH -> FADH2 + NADP+ in the cytosol. FAD reductase (EC 1.5.1.45), encoded by NP_417243.1 and NP_417244.1.
- ATP + GDP -> AMP + H+ + Guanosine 3',5'-bis(diphosphate) in the cytosol. GDP diphosphokinase (EC 2.7.6.5), encoded by NP_417264.1 or NP_418107.1.
- H2O + Guanosine 3',5'-bis(diphosphate) -> GDP + Diphosphate in the cytosol. Guanosine-3',5'-bis(diphosphate) 3'-diphosphatase (EC 3.1.7.2), encoded by NP_418107.1.
- Reduced glutathione + H2O -> Cys-Gly + L-Glutamate in the periplasm. Glutathione hydralase (periplasmic) (EC 3.4.19, 3.4.19.13), encoded by NP_417904.1.
- GTP + H2O -> 2-Amino-4-hydroxy-6-(erythro-1,2,3-trihydroxypropyl)dihydropteridine triphosphate + Formate + H+ in the cytosol. GTP cyclohydrolase I (EC 3.5.4.16), encoded by NP_416658.1.
- 2-Amino-4-hydroxy-6-(erythro-1,2,3-trihydroxypropyl)dihydropteridine triphosphate + H2O -> Dihydroneopterin monophosphate + H+ + Diphosphate in the cytosol. Dihydroneopterin triphosphate pyrophosphatase (EC 3.6.1.67), encoded by NP_414641.1 or NP_416379.1 or NP_417307.1 or YP_026263.3.
- Dihydroneopterin monophosphate + H2O -> Dihydroneopterin + Phosphate in the cytosol. Dihydroneopterin monophosphate dephosphorylase (EC 3.6.1.-), encoded by NP_417307.1 or YP_026263.3.
- Dihydroneopterin <-> 6-hydroxymethyl dihydropterin + Glycolaldehyde in the cytosol. Dihydroneopterin aldolase reversible (EC 4.1.2.25), encoded by NP_417530.2.
- 6-hydroxymethyl dihydropterin + ATP -> 6-hydroxymethyl-dihydropterin pyrophosphate + AMP + H+ in the cytosol. 6-hydroxymethyl-dihydropterin pyrophosphokinase (EC 2.7.6.3), encoded by NP_414684.1.
- GTP + 3 H2O -> 2,5-Diamino-6-(ribosylamino)-4-(3H)-pyrimidinone 5'-phosphate + Formate + 2 H+ + Diphosphate in the cytosol. GTP cyclohydrolase II (25drapp) (EC 3.5.4.25), encoded by NP_415793.1.
- 2,5-Diamino-6-(ribosylamino)-4-(3H)-pyrimidinone 5'-phosphate + H+ + H2O -> 5-Amino-6-(5'-phosphoribosylamino)uracil + Ammonium in the cytosol. Diaminohydroxyphosphoribosylaminopryrimidine deaminase (25drapp) (EC 3.5.4.26), encoded by NP_414948.1.
- 5-Amino-6-(5'-phosphoribosylamino)uracil + H+ + NADPH -> 5-Amino-6-(5'-phosphoribitylamino)uracil + NADP+ in the cytosol. 5-amino-6-(5-phosphoribosylamino)uracil reductase (EC 1.1.1.193), encoded by NP_414948.1.
- 5-Amino-6-(5'-phosphoribitylamino)uracil + H2O -> 4-(1-D-Ribitylamino)-5-aminouracil + Phosphate in the cytosol. Pyrimidine phosphatase (EC 3.1.3.-), encoded by NP_418440.1.
- ATP + GTP -> AMP + Guanosine 3'-diphosphate 5'-triphosphate + H+ in the cytosol. GTP diphosphokinase (EC 2.7.6.5), encoded by NP_417264.1.
- Guanosine 3'-diphosphate 5'-triphosphate + H2O -> GTP + Diphosphate in the cytosol. Guanosine 3'-diphosphate 5'-triphosphate 3'-diphosphatase (EC 3.1.7.2), encoded by NP_418107.1.
- Guanosine 3'-diphosphate 5'-triphosphate + H2O -> H+ + Phosphate + Guanosine 3',5'-bis(diphosphate) in the cytosol. Guanosine-5'-triphosphate,3'-diphosphate diphosphatase (EC 3.6.1.40), encoded by YP_026252.1.
- 4-Methyl-5-(2-hydroxyethyl)-thiazole + ATP -> 4-Methyl-5-(2-phosphoethyl)-thiazole + ADP + H+ in the cytosol. Hydroxyethylthiazole kinase (EC 2.7.1.50), encoded by NP_416607.1.
- 4-Amino-5-hydroxymethyl-2-methylpyrimidine + ATP -> 4-Amino-2-methyl-5-phosphomethylpyrimidine + ADP + H+ in the cytosol. Hydroxymethylpyrimidine kinase (ATP) (EC 2.7.1.49), encoded by NP_416606.1 or NP_416913.1.
- Chorismate <-> Isochorismate in the cytosol. Isochorismate synthase (EC 5.4.4.2), encoded by NP_415125.1 or NP_416768.4.
- H2O + Isochorismate -> 2,3-Dihydro-2,3-dihydroxybenzoate + Pyruvate in the cytosol. Isochorismatase (EC 3.3.2.1), encoded by NP_415127.1.
- ATP + Lipoate -> Lipoyl-AMP + Diphosphate in the cytosol. Lipoate-ATP adenylate transferase (EC 2.7.7.63), encoded by NP_418803.1.
- Lipoyl-AMP -> AMP + Lipoate (protein bound) in the cytosol. Lipoyl-adenylate protein ligase, encoded by NP_418803.1.
- H+ + Octanoyl-ACP (n-C8:0ACP) -> Acyl carrier protein + Octanoate (protein bound) in the cytosol. Lipoyl(octanoyl) transferase, encoded by NP_415163.2.
- 3-Methyl-2-oxobutanoate + H2O + 5,10-Methylenetetrahydrofolate -> 2-Dehydropantoate + 5,6,7,8-Tetrahydrofolate in the cytosol. 3-methyl-2-oxobutanoate hydroxymethyltransferase (EC 2.1.2.11), encoded by NP_414676.1.
- 2-Dehydropantoate + H+ + NADPH -> NADP+ + (R)-Pantoate in the cytosol. 2-dehydropantoate 2-reductase (EC 1.1.1.169), encoded by NP_414959.1 or NP_418222.1.
- H2O + NAD+ -> AMP + 2 H+ + NMN in the cytosol. NAD diphosphatase (EC 3.6.1.9), encoded by NP_416906.1 or YP_026280.1.
- ATP + H+ + NMN -> NAD+ + Diphosphate in the cytosol. Nicotinamide-nucleotide adenylyltransferase (EC 2.7.7.18), encoded by NP_415172.1 or NP_418807.4.
- ATP + NAD+ -> ADP + H+ + NADP+ in the cytosol. NAD kinase (EC 2.7.1.23), encoded by NP_417105.1.
- H2O + NAD+ -> ADPribose + H+ + Nicotinamide in the cytosol. NAD nucleosidase (EC 3.5.1.-), no gene assigned.
- H2O + Nicotinamide -> Nicotinate + Ammonium in the cytosol. Nicotinamidase (EC 3.5.1.19), encoded by NP_415417.1 or NP_416282.4.
- ATP + H2O + Nicotinate + 5-Phospho-alpha-D-ribose 1-diphosphate -> ADP + Nicotinate D-ribonucleotide + Phosphate + Diphosphate in the cytosol. Nicotinic acid mononucleotide pyrophosphorylase (EC 6.3.4.21), encoded by NP_415451.1.
- ATP + Deamino-NAD+ + Ammonium -> AMP + H+ + NAD+ + Diphosphate in the cytosol. NAD synthase (nh3) (EC 6.3.1.5), encoded by NP_416254.1.
- H2O + NMN -> Phosphate + N Ribosylnicotinamide C11H15N2O5 in the extracellular space. Nmn hydrolysis (EC 3.1.3.5), encoded by NP_417243.1 or NP_417245.1.
- ATP + H+ + Octanoate (n-C8:0) -> AMP + Octanoate (protein bound) + Diphosphate in the cytosol. Octanoate non-lipoylated apo domain ligase, encoded by NP_418803.1.
- ATP + N Ribosylnicotinamide C11H15N2O5 -> ADP + H+ + NMN in the cytosol. Ribosylnicotinamide kinase (EC 2.7.1.22), encoded by NP_415009.1 or NP_418807.4.
- ATP + Thiamin -> ADP + H+ + Thiamin monophosphate in the cytosol. Thiamine kinase (EC 2.7.1.89), encoded by NP_415624.1.
- S-Adenosyl-L-methionine + NADPH + L-Tyrosine -> P-Cresol + 5'-Deoxyadenosine + Dehydroglycine + H+ + L-Methionine + NADP+ in the cytosol. Tyrosine lyase (EC 4.1.99.19), encoded by NP_418418.2.

Genes: NP_414980.2, NP_415652.1, NP_414544.1, NP_414545.1, NP_414701.1, NP_417058.1, NP_417932.1, NP_415614.1, NP_415615.1, NP_416326.1, NP_417819.1, NP_415391.1, NP_417046.1, YP_026269.1, NP_418364.1, YP_026162.2, NP_418422.1, NP_414948.1, NP_414673.1, NP_417069.1, NP_415348.1, NP_418294.1, NP_418293.2, NP_415296.1, NP_415786.1, NP_415726.1, NP_418463.4, NP_415302.1, NP_415304.1, NP_416931.1, NP_417430.1, NP_418303.2, NP_417513.1, NP_415128.1, NP_415126.1, NP_414590.1, NP_416123.1, NP_416818.1, NP_418365.1, NP_416765.1, NP_415264.1, NP_417530.2, NP_417644.4, NP_414955.1, NP_414570.1, NP_415431.1, NP_417307.1, YP_026263.3, NP_414641.1, NP_416379.1, NP_414645.1, NP_414959.1, NP_418222.1, NP_414715.1, NP_414954.1, NP_418021.1, NP_416293.1, NP_417402.1, NP_415115.2, NP_416607.1, NP_418286.1, NP_417243.1, NP_417244.1, NP_414890.1, NP_415008.1, NP_418630.1, NP_414566.1, NP_415457.1, NP_416167.1, NP_418169.1, NP_414696.1, NP_417264.1, NP_418107.1, NP_417173.1, NP_415728.1, NP_414686.3, NP_416899.1, NP_417957.1, NP_417904.1, NP_417422.1, NP_416658.1, NP_415793.1, YP_026252.1, NP_418464.1, YP_026260.1, NP_416606.1, NP_416913.1, NP_414684.1, NP_415201.1, NP_417024.1, YP_026169.1, NP_418251.1, NP_417023.1, NP_415125.1, NP_416768.4, NP_415127.1, NP_416802.1, NP_417365.1, NP_418803.1, NP_415163.2, NP_415161.1, NP_416936.4, NP_417010.1, NP_415210.1, NP_417371.1, NP_417226.1, NP_417227.1, NP_415305.1, NP_414676.1, NP_414550.1, NP_415303.1, NP_415306.1, NP_415347.1, NP_417292.1, NP_416906.1, YP_026280.1, NP_417105.1, NP_416254.1, NP_415451.1, NP_415172.1, NP_418807.4, NP_417245.1, NP_415417.1, NP_416282.4, NP_414651.1, NP_414888.4, NP_417654.1, NP_415427.1, NP_416814.1, NP_418285.1, NP_418279.1, NP_416767.1, NP_414675.1, NP_416155.1, NP_418588.1, NP_414594.1, NP_417059.1, NP_415287.1, NP_416823.1, NP_418440.1, NP_418405.1, NP_414903.4, NP_418096.4, NP_416833.4, NP_418292.1, NP_418091.1, NP_416153.1, YP_026267.1, NP_415271.1, NP_416179.1, NP_414949.1, NP_415009.1, NP_416194.1, NP_416195.1, NP_416196.1, NP_416197.1, NP_416198.2, NP_416199.1, NP_415118.1, NP_414889.1, NP_416659.1, NP_416766.1, NP_417827.1, NP_416763.1, NP_416764.1, NP_414957.1, NP_418417.1, NP_418418.2, NP_418420.4, YP_026279.1, NP_416920.1, NP_417156.1, NP_417157.1, NP_417158.4, NP_417159.1, NP_417573.1, NP_415624.1, NP_414951.1, NP_418421.1, NP_414716.1, NP_418247.1, NP_418248.1, NP_418425.1

Subsystem: Cofactor and Prosthetic Group Biosynthesis